AGORA2 Klebsiella pneumoniae subsp pneumoniae WGLW1: Unassigned
Organism: Klebsiella pneumoniae subsp pneumoniae WGLW1
6 reactions and 11 genes.
Reactions are grouped by the subsystem they have in other AGORA2 strains.

1. Oxaloacetate Decarboxylase, EC 1.1.1.38, 1.1.1.40, 4.1.1.-, 4.1.1.3
   H+ + Oxaloacetate => CO2 + Pyruvate  (cytoplasm)
   Genes: HMPREF1305_RS22680

2. Propanoate:CoA ligase (AMP-forming) irreversible
   ATP + H+ + Propionate => Propinol adenylate + Diphosphate  (cytoplasm)
   Genes: WP_002885145.1 or HMPREF1305_RS02310

3. Propinol Adenylate:Coa Ligase (AMP-Forming) Ec:6.2.1.17 Ec:6.2.1.1
   Propinol adenylate + CoA <=> AMP + H+ + Propanoyl-CoA  (cytoplasm)
   Genes: HMPREF1305_RS02310 or WP_002885145.1

4. ATP:(R)-Glycerate 3-Phosphotransferase Ec:2.7.1.31
   ATP + D-glycerate => 3-Phospho-D-glycerate + ADP + H+  (cytoplasm)
   Genes: WP_002915222.1 or HMPREF1305_RS12640 or WP_004176182.1 or HMPREF1305_RS20285 or HMPREF1305_RS14030 or HMPREF1305_RS18490 or WP_002907739.1

5. Isocitrate:NADP+ Oxidoreductase (Decarboxylating) Ec:1.1.1.42
   Isocitrate + NADP+ <=> oxalatosuccinate(3-) + H+ + NADPH  (cytoplasm)
   Genes: HMPREF1305_RS10315

6. Oxalosuccinate:NADP+ Oxidoreductase (Decarboxylating) Ec:1.1.1.42
   oxalatosuccinate(3-) + H+ => 2-Oxoglutarate + CO2  (cytoplasm)
   Genes: HMPREF1305_RS10315